One subsystem of Lactobacillus reuteri strain 103o (Tjmoutinho/Lactobacillus), a genome-scale metabolic model of Limosilactobacillus reuteri: 3 reactions and 3 genes.
The model file names no subsystems; reactions are grouped by the subsystem or pathway that their identifiers have in BiGG, VMH, KEGG or MetaCyc, so a group may be only a fragment of its pathway.

reaction | equation | compartment | EC | gene rule | PMID
6-Amino-2-oxohexanoate cyclation | 2-Oxo-6-aminocaproate -> H2O + H+ + delta1-Piperideine-2-carboxylate | cytosol | - | - | -
D-2,6-Diaminohexanoic acid 5,6-aminomutase | D-Lysine <-> 2,5-Diaminohexanoate | cytosol | 5.4.3.4 | 1598_._346_._peg_._1632 | -
N2-(D-1-carboxylethyl)-L-lysine:NADP+ oxidoreductase (L-lysine-forming) | H2O + NADP + Lysopine <-> NADPH + Pyruvate + L-Lysine + H+ | cytosol | 1.5.1.16 | 1598_._346_._peg_._321 or 1598_._346_._peg_._763 | -

Genes: 1598_._346_._peg_._1632, 1598_._346_._peg_._321, 1598_._346_._peg_._763

Subsystem: Lysine degradation